A KEGG organism pathway
Organism: Sphingobacteriaceae bacterium GW460-11-11-14-LB5 (Prokaryotes > Bacteria > Bacteroidota > unclassified Sphingobacteriaceae) (part 2 of 2)
The steps and any description are KEGG's general ones. This genome's genes are matched to them by orthology.

Further reactions:
- 2-Oxoglutarate <=> Succinyl-CoA. 2-Oxoglutarate + CoA + NAD+ <=> Succinyl-CoA + CO2 + NADH + H+ (R08549, EC 1.2.1.105). Catalysed by 2-oxoglutarate dehydrogenase E1 component: CA265_17530; dihydrolipoyl dehydrogenase: CA265_05155, CA265_24150; 2-oxoglutarate dehydrogenase E2 component (dihydrolipoamide succinyltransferase): CA265_09070, CA265_17525.
- L-Glutamate <=> L-Glutamyl-tRNA(Glu). tRNA(Glu) + L-Glutamate + ATP <=> L-Glutamyl-tRNA(Glu) + Diphosphate + AMP (R05578, EC 6.1.1.17). Catalysed by glutamyl-tRNA synthetase: CA265_21610.
- L-Glutamyl-tRNA(Glu) <=> (S)-4-Amino-5-oxopentanoate. L-Glutamyl-tRNA(Glu) + NADPH + H+ <=> (S)-4-Amino-5-oxopentanoate + tRNA(Glu) + NADP+ (R04109, EC 1.2.1.70). Catalysed by glutamyl-tRNA reductase: CA265_15965.
- (S)-4-Amino-5-oxopentanoate <=> 5-Aminolevulinate. 5-Aminolevulinate <=> (S)-4-Amino-5-oxopentanoate (R02272, EC 5.4.3.8). Catalysed by glutamate-1-semialdehyde 2,1-aminomutase: CA265_15950.
- 5-Aminolevulinate <=> Porphobilinogen. 2 5-Aminolevulinate <=> Porphobilinogen + 2 H2O (R00036, EC 4.2.1.24). Catalysed by porphobilinogen synthase: CA265_15955.
- Porphobilinogen <=> Hydroxymethylbilane. 4 Porphobilinogen + H2O <=> Hydroxymethylbilane + 4 Ammonia (R00084, EC 2.5.1.61). Catalysed by hydroxymethylbilane synthase: CA265_15960.
- Hydroxymethylbilane <=> Uroporphyrinogen III. Hydroxymethylbilane <=> Uroporphyrinogen III + H2O (R03165, EC 4.2.1.75). Catalysed by uroporphyrinogen-III synthase: CA265_18135.
- Uroporphyrinogen III <=> Precorrin 2. 2 S-Adenosyl-L-methionine + Uroporphyrinogen III <=> 2 S-Adenosyl-L-homocysteine + Precorrin 2 (R03194, EC 2.1.1.107). Catalysed by uroporphyrin-III C-methyltransferase: CA265_04100, CA265_04135, CA265_09995.
- 3-Phospho-D-glycerate <=> 3-Phosphonooxypyruvate. 3-Phospho-D-glycerate + NAD+ <=> 3-Phosphonooxypyruvate + NADH + H+ (R01513, EC 1.1.1.95). Catalysed by D-3-phosphoglycerate dehydrogenase / 2-oxoglutarate reductase: CA265_09010, CA265_12245, CA265_22635, CA265_23175.
- D-Glyceraldehyde 3-phosphate <=> 3-Phospho-D-glycerate. D-Glyceraldehyde 3-phosphate + NADP+ + H2O <=> 3-Phospho-D-glycerate + NADPH + H+ (R01058, EC 1.2.1.9). Catalysed by glyceraldehyde-3-phosphate dehydrogenase (NADP+): CA265_19850.
- D-Ribose 5-phosphate <=> 5-Phospho-alpha-D-ribose 1-diphosphate. ATP + D-Ribose 5-phosphate <=> AMP + 5-Phospho-alpha-D-ribose 1-diphosphate (R01049, EC 2.7.6.1). Catalysed by ribose-phosphate pyrophosphokinase: CA265_03655, CA265_24735.
- L-Serine <=> O-Acetyl-L-serine. L-Serine + Acetyl-CoA <=> O-Acetyl-L-serine + CoA (R00586, EC 2.3.1.30). Catalysed by serine O-acetyltransferase: CA265_10160.
- Hydrogen sulfide + O-Acetyl-L-serine <=> Acetate + L-Cysteine. O-Acetyl-L-serine + Hydrogen sulfide <=> L-Cysteine + Acetate (R00897, EC 2.5.1.47). Catalysed by cysteine synthase: CA265_13740.
- L-Serine <=> 5,10-Methylenetetrahydromethanopterin. L-Serine + 5,6,7,8-Tetrahydromethanopterin <=> 5,10-Methylenetetrahydromethanopterin + Glycine + H2O (R09099, EC 2.1.2.1). Catalysed by glycine hydroxymethyltransferase: glyA.
- 2-Phospho-D-glycerate <=> 3-Phospho-D-glycerate (R01518, EC 5.4.2.12). Catalysed by 2,3-bisphosphoglycerate-independent phosphoglycerate mutase: CA265_14540.
- alpha-D-Glucose 6-phosphate <=> beta-D-Fructose 6-phosphate (R02740, EC 5.3.1.9). Catalysed by glucose-6-phosphate isomerase: CA265_17975.
- Homogentisate <=> 4-Maleylacetoacetate. Homogentisate + Oxygen <=> 4-Maleylacetoacetate (R02519, EC 1.13.11.5). Catalysed by homogentisate 1,2-dioxygenase: CA265_03135.
- 4-Hydroxybenzoate <=> Phenol. 4-Hydroxybenzoate <=> Phenol + CO2 (R01238, EC 4.1.1.61). Catalysed by flavin prenyltransferase: CA265_06195.
- S-(Hydroxymethyl)glutathione <=> S-Formylglutathione. S-(Hydroxymethyl)glutathione + NAD+ <=> S-Formylglutathione + NADH + H+ (R06983, EC 1.1.1.284). Catalysed by S-(hydroxymethyl)glutathione dehydrogenase / alcohol dehydrogenase: CA265_12010.
- D-Gluconic acid <=> 6-Phospho-D-gluconate. ATP + D-Gluconic acid <=> ADP + 6-Phospho-D-gluconate (R01737, EC 2.7.1.12). Catalysed by gluconokinase: idnK (CA265_25410).
- 2-Dehydro-3-deoxy-D-gluconate <=> (4S)-4,6-Dihydroxy-2,5-dioxohexanoate. 2-Dehydro-3-deoxy-D-gluconate + NAD+ <=> (4S)-4,6-Dihydroxy-2,5-dioxohexanoate + NADH + H+ (R01542, EC 1.1.1.127). Catalysed by 2-dehydro-3-deoxy-D-gluconate 5-dehydrogenase: CA265_00760.
- L-Aspartate 4-semialdehyde <=> (2S,4S)-4-Hydroxy-2,3,4,5-tetrahydrodipicolinate. L-Aspartate 4-semialdehyde + Pyruvate <=> (2S,4S)-4-Hydroxy-2,3,4,5-tetrahydrodipicolinate + H2O (R10147, EC 4.3.3.7). Catalysed by 4-hydroxy-tetrahydrodipicolinate synthase: CA265_02050, CA265_08390.
- L-2,4-Diaminobutanoate <=> 1,3-Diaminopropane. L-2,4-Diaminobutanoate <=> 1,3-Diaminopropane + CO2 (R07650, EC 4.1.1.86). Catalysed by L-2,4-diaminobutyrate decarboxylase: CA265_04075.
- 3-Hydroxypimeloyl-CoA <=> 3-Oxopimeloyl-CoA. 3-Hydroxypimeloyl-CoA + NAD+ <=> 3-Oxopimeloyl-CoA + NADH + H+ (R05305, EC 1.1.1.35). Catalysed by 3-hydroxyacyl-CoA dehydrogenase: CA265_17590.
- 3-Oxopimeloyl-CoA <=> Glutaryl-CoA. 3-Oxopimeloyl-CoA + CoA <=> Glutaryl-CoA + Acetyl-CoA (R05586, EC 2.3.1.16). Catalysed by acetyl-CoA acyltransferase: CA265_17585.
- Xanthine <=> Urate. Xanthine + NAD+ + H2O <=> Urate + NADH + H+ (R02103, EC 1.17.1.4). Catalysed by xanthine dehydrogenase YagR molybdenum-binding subunit: CA265_09865; xanthine dehydrogenase YagS FAD-binding subunit: CA265_09870; xanthine dehydrogenase YagT iron-sulfur-binding subunit: CA265_09875.
- Ammonia <=> L-Glutamine. ATP + L-Glutamate + Ammonia <=> ADP + Orthophosphate + L-Glutamine (R00253, EC 6.3.1.2). Catalysed by glutamine synthetase: CA265_05180, CA265_24865.
- 3'-Phosphoadenylyl sulfate <=> Adenylyl sulfate. 3'-Phosphoadenylyl sulfate + H2O <=> Adenylyl sulfate + Orthophosphate (R00508, EC 3.1.3.7). Catalysed by 3'(2'), 5'-bisphosphate nucleotidase: CA265_17065; bifunctional oligoribonuclease and PAP phosphatase NrnA: CA265_24785.
- O-Succinyl-L-homoserine + Hydrogen sulfide <=> L-Homocysteine + Succinate (R01288, EC 2.5.1.48, 2.5.1.-). Catalysed by cystathionine gamma-synthase: CA265_08190; O-succinylhomoserine sulfhydrylase: CA265_13085.
- Thiosulfate <=> Sulfite. Thiosulfate + Cyanide ion <=> Sulfite + Thiocyanate (R01931, EC 2.8.1.1). Catalysed by thiosulfate/3-mercaptopyruvate sulfurtransferase: CA265_18335; thiosulfate sulfurtransferase: CA265_15500.
- UDP-glucose <=> UDP-glucuronate. UDP-glucose + H2O + 2 NAD+ <=> UDP-glucuronate + 2 NADH + 2 H+ (R00286, EC 1.1.1.22). Catalysed by UDPglucose 6-dehydrogenase: CA265_25420.
- (R)-Lactate <=> Pyruvate. (R)-Lactate + NAD+ <=> Pyruvate + NADH + H+ (R00704, EC 1.1.1.28). Catalysed by D-lactate dehydrogenase: CA265_10425.
- Ethanol <=> Acetaldehyde. Ethanol + NADP+ <=> Acetaldehyde + NADPH + H+ (R00746, EC 1.1.1.2). Catalysed by alcohol dehydrogenase (NADP+): CA265_12760.
- Ethanol <=> Acetaldehyde. Ethanol + NAD+ <=> Acetaldehyde + NADH + H+ (R00754, EC 1.1.1.1). Catalysed by S-(hydroxymethyl)glutathione dehydrogenase / alcohol dehydrogenase: CA265_12010.
- D-Fructose 1-phosphate <=> Glycerone phosphate. D-Fructose 1-phosphate <=> Glycerone phosphate + D-Glyceraldehyde (R02568, EC 4.1.2.13). Catalysed by fructose-bisphosphate aldolase, class II: CA265_13140.
- D-Glucose 1-phosphate <=> alpha-D-Glucose. D-Glucose 1-phosphate + H2O <=> alpha-D-Glucose + Orthophosphate (R00947, EC 3.1.3.10). Catalysed by glucose-1-phosphatase: CA265_11600.
- alpha-D-Glucose <=> beta-D-Glucose (R01602, EC 5.1.3.3). Catalysed by aldose 1-epimerase: CA265_06955, CA265_08330, CA265_09565, CA265_20555.
- D-Glucono-1,5-lactone <=> D-Gluconic acid. D-Glucono-1,5-lactone + H2O <=> D-Gluconic acid (R01519, EC 3.1.1.17). Catalysed by gluconolactonase: CA265_12685.
- beta-D-Glucose <=> beta-D-Glucose 6-phosphate. ATP + beta-D-Glucose <=> ADP + beta-D-Glucose 6-phosphate (R01600, EC 2.7.1.2). Catalysed by glucokinase: CA265_11305.
- beta-D-Glucose <=> beta-D-Glucose 6-phosphate. Polyphosphate + beta-D-Glucose <=> Polyphosphate + beta-D-Glucose 6-phosphate (R02187, EC 2.7.1.63). Catalysed by polyphosphate glucokinase: CA265_09805.
- alpha-D-Glucose <=> alpha-D-Glucose 6-phosphate. ATP + alpha-D-Glucose <=> ADP + alpha-D-Glucose 6-phosphate (R01786, EC 2.7.1.2). Catalysed by glucokinase: CA265_11305.
- alpha-D-Glucose <=> alpha-D-Glucose 6-phosphate. Polyphosphate + alpha-D-Glucose <=> Polyphosphate + alpha-D-Glucose 6-phosphate (R02189, EC 2.7.1.63). Catalysed by polyphosphate glucokinase: CA265_09805.
- D-Glucose 1-phosphate <=> alpha-D-Glucose 6-phosphate (R00959, EC 5.4.2.2). Catalysed by phosphoglucomutase: CA265_09665.
- Butanoyl-CoA <=> Crotonoyl-CoA. Butanoyl-CoA + NAD+ <=> Crotonoyl-CoA + NADH + H+ (R01171, EC 1.3.1.44). Catalysed by enoyl-[acyl-carrier protein] reductase / trans-2-enoyl-CoA reductase (NAD+): CA265_24060.
- myo-Inositol <=> 2,4,6/3,5-Pentahydroxycyclohexanone. myo-Inositol + NAD+ <=> 2,4,6/3,5-Pentahydroxycyclohexanone + NADH + H+ (R01183, EC 1.1.1.18). Catalysed by myo-inositol 2-dehydrogenase / D-chiro-inositol 1-dehydrogenase: CA265_14035.
- 2,4,6/3,5-Pentahydroxycyclohexanone <=> 3D-3,5/4-Trihydroxycyclohexane-1,2-dione. 2,4,6/3,5-Pentahydroxycyclohexanone <=> 3D-3,5/4-Trihydroxycyclohexane-1,2-dione + H2O (R02782, EC 4.2.1.44). Catalysed by inosose dehydratase: CA265_00505.
- Benzoyl phosphate <=> Benzoate. Benzoyl phosphate + H2O <=> Benzoate + Orthophosphate (R01421, EC 3.6.1.7). Catalysed by acylphosphatase: CA265_19050.
- D-Glucuronate <=> D-Fructuronate (R01482, EC 5.3.1.12). Catalysed by glucuronate isomerase: CA265_19870.
- Pyridoxamine <=> Pyridoxal. Pyridoxamine + H2O + Oxygen <=> Pyridoxal + Ammonia + Hydrogen peroxide (R01710, EC 1.4.3.5). Catalysed by pyridoxamine 5'-phosphate oxidase: CA265_07720.
- Pyridoxine <=> Pyridoxal. Pyridoxine + Oxygen <=> Pyridoxal + Hydrogen peroxide (R01711, EC 1.4.3.5). Catalysed by pyridoxamine 5'-phosphate oxidase: CA265_07720.
- L-Homoserine <=> O-Phospho-L-homoserine. ATP + L-Homoserine <=> ADP + O-Phospho-L-homoserine (R01771, EC 2.7.1.39). Catalysed by homoserine kinase: CA265_23470.
- O-Phospho-L-homoserine <=> L-Threonine. O-Phospho-L-homoserine + H2O <=> L-Threonine + Orthophosphate (R01466, EC 4.2.3.1). Catalysed by threonine synthase: CA265_23465.
- L-Threonine <=> Glycine. L-Threonine <=> Glycine + Acetaldehyde (R00751, EC 4.1.2.48). Catalysed by threonine aldolase: CA265_02210.
- L-Homoserine <=> L-Aspartate 4-semialdehyde. L-Homoserine + NAD+ <=> L-Aspartate 4-semialdehyde + NADH + H+ (R01773, EC 1.1.1.3). Catalysed by homoserine dehydrogenase: CA265_08170; bifunctional aspartokinase / homoserine dehydrogenase 1: CA265_23475.
- L-Homoserine <=> L-Aspartate 4-semialdehyde. L-Homoserine + NADP+ <=> L-Aspartate 4-semialdehyde + NADPH + H+ (R01775, EC 1.1.1.3). Catalysed by homoserine dehydrogenase: CA265_08170; bifunctional aspartokinase / homoserine dehydrogenase 1: CA265_23475.
- L-Homoserine <=> O-Succinyl-L-homoserine. Succinyl-CoA + L-Homoserine <=> CoA + O-Succinyl-L-homoserine (R01777, EC 2.3.1.46). Catalysed by homoserine O-acetyltransferase/O-succinyltransferase: CA265_08175.
- Pectin <=> Pectate. Pectin + n H2O <=> n Methanol + Pectate (R02362, EC 3.1.1.11). Catalysed by pectinesterase: CA265_19840, CA265_19900.
- Pectate <=> 4-(4-Deoxy-alpha-D-gluc-4-enuronosyl)-D-galacturonate. Pectate <=> 4-(4-Deoxy-alpha-D-gluc-4-enuronosyl)-D-galacturonate + Pectate (R02361, EC 4.2.2.2). Catalysed by pectate lyase: CA265_07975.
- L-Rhamnose <=> L-Rhamnulose (R02437, EC 5.3.1.14). Catalysed by L-rhamnose isomerase / sugar isomerase: CA265_02635.
- 2,4-Diketo-3-deoxy-L-fuconate <=> (S)-Lactate. 2,4-Diketo-3-deoxy-L-fuconate + H2O <=> (S)-Lactate + Pyruvate (R10691, EC 3.7.1.26). Catalysed by 2,4-didehydro-3-deoxy-L-rhamnonate hydrolase: CA265_08350.
- epsilon-Caprolactone <=> 6-Hydroxyhexanoic acid. epsilon-Caprolactone + H2O <=> 6-Hydroxyhexanoic acid (R03751, EC 3.1.1.17). Catalysed by gluconolactonase: CA265_12685.
- LL-2,6-Diaminoheptanedioate <=> meso-2,6-Diaminoheptanedioate (R02735, EC 5.1.1.7). Catalysed by diaminopimelate epimerase: CA265_23025.
- meso-2,6-Diaminoheptanedioate <=> L-Lysine. meso-2,6-Diaminoheptanedioate <=> L-Lysine + CO2 (R00451, EC 4.1.1.20). Catalysed by diaminopimelate decarboxylase: CA265_09655.
- 2-Carboxy-2,5-dihydro-5-oxofuran-2-acetate <=> 2-Oxo-2,3-dihydrofuran-5-acetate. 2-Carboxy-2,5-dihydro-5-oxofuran-2-acetate <=> 2-Oxo-2,3-dihydrofuran-5-acetate + CO2 (R03470, EC 4.1.1.44). Catalysed by 4-carboxymuconolactone decarboxylase: CA265_00455.
- D-Allose 6-phosphate <=> D-Allulose 6-phosphate (R09030, EC 5.3.1.6). Catalysed by ribose 5-phosphate isomerase B: CA265_18380.
- 3-Hydroxy-3-(4-methylpent-3-en-1-yl)glutaryl-CoA <=> 7-Methyl-3-oxo-6-octenoyl-CoA. 3-Hydroxy-3-(4-methylpent-3-en-1-yl)glutaryl-CoA <=> 7-Methyl-3-oxo-6-octenoyl-CoA + Acetate (R08090, EC 4.1.3.4). Catalysed by hydroxymethylglutaryl-CoA lyase: CA265_13120.
- 7-Methyl-3-oxo-6-octenoyl-CoA <=> 5-Methylhex-4-enoyl-CoA + Acetyl-CoA. 7-Methyl-3-oxo-6-octenoyl-CoA + CoA <=> 5-Methylhex-4-enoyl-CoA + Acetyl-CoA (R08091, EC 2.3.1.16). Catalysed by acetyl-CoA acyltransferase: CA265_17585.
- 5-Methyl-3-oxo-4-hexenoyl-CoA <=> 3-Methylcrotonyl-CoA. 5-Methyl-3-oxo-4-hexenoyl-CoA + CoA <=> 3-Methylcrotonyl-CoA + Acetyl-CoA (R08095, EC 2.3.1.16). Catalysed by acetyl-CoA acyltransferase: CA265_17585.
- O-Phospho-L-serine <=> 3-Phosphonooxypyruvate. O-Phospho-L-serine + 2-Oxoglutarate <=> 3-Phosphonooxypyruvate + L-Glutamate (R04173, EC 2.6.1.52). Catalysed by phosphoserine aminotransferase: CA265_03895, CA265_09005.
- 2,3,4,5-Tetrahydrodipicolinate <=> (2S,4S)-4-Hydroxy-2,3,4,5-tetrahydrodipicolinate. 2,3,4,5-Tetrahydrodipicolinate + NAD+ + H2O <=> (2S,4S)-4-Hydroxy-2,3,4,5-tetrahydrodipicolinate + NADH + H+ (R04198, EC 1.17.1.8). Catalysed by 4-hydroxy-tetrahydrodipicolinate reductase: CA265_15670.
- 2,3,4,5-Tetrahydrodipicolinate <=> (2S,4S)-4-Hydroxy-2,3,4,5-tetrahydrodipicolinate. 2,3,4,5-Tetrahydrodipicolinate + NADP+ + H2O <=> (2S,4S)-4-Hydroxy-2,3,4,5-tetrahydrodipicolinate + NADPH + H+ (R04199, EC 1.17.1.8). Catalysed by 4-hydroxy-tetrahydrodipicolinate reductase: CA265_15670.
- Protoanemonin <=> cis-Acetylacrylate. Protoanemonin + H2O <=> cis-Acetylacrylate (R05510, EC 3.1.1.45). Catalysed by carboxymethylenebutenolidase: CA265_04740.
- 2,3,4,5-Tetrahydrodipicolinate <=> N-Succinyl-2-L-amino-6-oxoheptanedioate. Succinyl-CoA + 2,3,4,5-Tetrahydrodipicolinate + H2O <=> CoA + N-Succinyl-2-L-amino-6-oxoheptanedioate (R04365, EC 2.3.1.117). Catalysed by 2,3,4,5-tetrahydropyridine-2,6-dicarboxylate N-succinyltransferase: CA265_02995.
- N-Succinyl-LL-2,6-diaminoheptanedioate <=> N-Succinyl-2-L-amino-6-oxoheptanedioate. N-Succinyl-LL-2,6-diaminoheptanedioate + 2-Oxoglutarate <=> N-Succinyl-2-L-amino-6-oxoheptanedioate + L-Glutamate (R04475, EC 2.6.1.17). Catalysed by acetylornithine/N-succinyldiaminopimelate aminotransferase: CA265_18530.
- cis-4-Carboxymethylenebut-2-en-4-olide <=> 2-Maleylacetate. cis-4-Carboxymethylenebut-2-en-4-olide + H2O <=> 2-Maleylacetate (R03893, EC 3.1.1.45). Catalysed by carboxymethylenebutenolidase: CA265_04740.
- Chloroacetaldehyde <=> Chloroacetic acid. Chloroacetaldehyde + NAD+ + H2O <=> Chloroacetic acid + NADH + H+ (R05286, EC 1.2.1.3). Catalysed by aldehyde dehydrogenase (NAD+): CA265_21385.
- trans-3-Chloro-2-propene-1-ol <=> trans-3-Chloroallyl aldehyde. trans-3-Chloro-2-propene-1-ol + NAD+ <=> trans-3-Chloroallyl aldehyde + NADH + H+ (R05233, EC 1.1.1.1). Catalysed by S-(hydroxymethyl)glutathione dehydrogenase / alcohol dehydrogenase: CA265_12010.
- trans-3-Chloroallyl aldehyde <=> trans-3-Chloroacrylic acid. trans-3-Chloroallyl aldehyde + H2O <=> trans-3-Chloroacrylic acid + 2 H+ (R05237, EC 1.2.1.3). Catalysed by aldehyde dehydrogenase (NAD+): CA265_21385.
- cis-3-Chloro-2-propene-1-ol <=> cis-3-Chloroallyl aldehyde. cis-3-Chloro-2-propene-1-ol + NAD+ <=> cis-3-Chloroallyl aldehyde + NADH + H+ (R05234, EC 1.1.1.1). Catalysed by S-(hydroxymethyl)glutathione dehydrogenase / alcohol dehydrogenase: CA265_12010.
- cis-3-Chloroallyl aldehyde <=> cis-3-Chloroacrylic acid. cis-3-Chloroallyl aldehyde + H2O <=> cis-3-Chloroacrylic acid + 2 H+ (R05238, EC 1.2.1.3). Catalysed by aldehyde dehydrogenase (NAD+): CA265_21385.
- Benzoylacetyl-CoA <=> Benzoyl-CoA. Benzoylacetyl-CoA + CoA <=> Benzoyl-CoA + Acetyl-CoA (R05506, EC 2.3.1.16). Catalysed by acetyl-CoA acyltransferase: CA265_17585.
- cis-2-Chloro-4-carboxymethylenebut-2-en-1,4-olide <=> 2-Chloromaleylacetate. cis-2-Chloro-4-carboxymethylenebut-2-en-1,4-olide + H2O <=> 2-Chloromaleylacetate (R05511, EC 3.1.1.45). Catalysed by carboxymethylenebutenolidase: CA265_04740.
- trans-4-Carboxymethylenebut-2-en-4-olide <=> 2-Maleylacetate. trans-4-Carboxymethylenebut-2-en-4-olide + H2O <=> 2-Maleylacetate (R06838, EC 3.1.1.45). Catalysed by carboxymethylenebutenolidase: CA265_04740.
- D-Mannonate <=> 2-Dehydro-3-deoxy-D-gluconate. D-Mannonate <=> 2-Dehydro-3-deoxy-D-gluconate + H2O (R05606, EC 4.2.1.8). Catalysed by mannonate dehydratase: CA265_07225.
- 2,5-Dichloro-carboxymethylenebut-2-en-4-olide <=> 2,5-Dichloro-4-oxohex-2-enedioate. 2,5-Dichloro-carboxymethylenebut-2-en-4-olide + H2O <=> 2,5-Dichloro-4-oxohex-2-enedioate (R06835, EC 3.1.1.45). Catalysed by carboxymethylenebutenolidase: CA265_04740.
- 1-Hydroxymethylnaphthalene <=> 1-Naphthaldehyde. 1-Hydroxymethylnaphthalene + NAD+ <=> 1-Naphthaldehyde + NADH + H+ (R06917, EC 1.1.1.1). Catalysed by S-(hydroxymethyl)glutathione dehydrogenase / alcohol dehydrogenase: CA265_12010.
- (2-Naphthyl)methanol <=> 2-Naphthaldehyde. (2-Naphthyl)methanol + NAD+ <=> 2-Naphthaldehyde + NADH + H+ (R06927, EC 1.1.1.1). Catalysed by S-(hydroxymethyl)glutathione dehydrogenase / alcohol dehydrogenase: CA265_12010.
- 5-Fluoromuconolactone <=> 2-Maleylacetate. 5-Fluoromuconolactone + H2O <=> 2-Maleylacetate + Hydrofluoric acid (R08120, EC 3.1.1.45). Catalysed by carboxymethylenebutenolidase: CA265_04740.
- 4-Fluoromuconolactone <=> 2-Maleylacetate. 4-Fluoromuconolactone + H2O <=> 2-Maleylacetate + Hydrofluoric acid (R08121, EC 3.1.1.45). Catalysed by carboxymethylenebutenolidase: CA265_04740.
- L-Fucono-1,5-lactone <=> L-Fuconate. L-Fucono-1,5-lactone + H2O <=> L-Fuconate (R10689, EC 3.1.1.120). Catalysed by L-fucono-1,5-lactonase: CA265_08340.
- L-Fuconate <=> 2-Dehydro-3-deoxy-L-fuconate. L-Fuconate <=> 2-Dehydro-3-deoxy-L-fuconate + H2O (R03688, EC 4.2.1.68). Catalysed by L-fuconate dehydratase: CA265_04225.
- 2,3,5-Trichlorodienelactone <=> 2,3,5-Trichloromaleylacetate. 2,3,5-Trichlorodienelactone + H2O <=> 2,3,5-Trichloromaleylacetate (R09136, EC 3.1.1.45). Catalysed by carboxymethylenebutenolidase: CA265_04740.
- 3-Chloro-2-methyldienelactone <=> 3-Chloro-2-methylmaleylacetate. 3-Chloro-2-methyldienelactone + H2O <=> 3-Chloro-2-methylmaleylacetate (R09220, EC 3.1.1.45). Catalysed by carboxymethylenebutenolidase: CA265_04740.
- 2-Chloro-5-methyl-cis-dienelactone <=> 2-Chloro-5-methylmaleylacetate. 2-Chloro-5-methyl-cis-dienelactone + H2O <=> 2-Chloro-5-methylmaleylacetate (R09222, EC 3.1.1.45). Catalysed by carboxymethylenebutenolidase: CA265_04740.
- 1D-chiro-Inositol <=> 1-Keto-D-chiro-inositol. 1D-chiro-Inositol + NAD+ <=> 1-Keto-D-chiro-inositol + NADH + H+ (R09951, EC 1.1.1.369). Catalysed by myo-inositol 2-dehydrogenase / D-chiro-inositol 1-dehydrogenase: CA265_14035.
- beta-L-Fucopyranose <=> L-Fucono-1,5-lactone. beta-L-Fucopyranose + NADP+ <=> L-Fucono-1,5-lactone + NADPH + H+ (R13105, EC 1.1.1.435). Catalysed by L-fucose dehydrogenase: CA265_04665, CA265_08605.
- 3,24-Dioxocholest-4-en-26-oyl-CoA <=> 3-Oxochol-4-en-24-oyl-CoA. 3,24-Dioxocholest-4-en-26-oyl-CoA + CoA <=> 3-Oxochol-4-en-24-oyl-CoA + Propanoyl-CoA (R13467, EC 2.3.1.16). Catalysed by acetyl-CoA acyltransferase: CA265_17585.
- 3,22-Dioxochol-4-en-24-oyl-CoA <=> 3-Oxopregnene-20-carboxyl-CoA. 3,22-Dioxochol-4-en-24-oyl-CoA + CoA <=> 3-Oxopregnene-20-carboxyl-CoA + Acetyl-CoA (R13471, EC 2.3.1.16). Catalysed by acetyl-CoA acyltransferase: CA265_17585.
- 3-[(3aS,4S,5R,7aS)-5-Hydroxy-7a-methyl-1-oxooctahydro-1H-inden-4-yl]-3-oxopropanoyl-CoA <=> (3aS,4S,5R,7aS)-5-Hydroxy-7a-methyl-1-oxooctahydro-1H-indene-4-carboxyl-CoA + Acetyl-CoA. 3-[(3aS,4S,5R,7aS)-5-Hydroxy-7a-methyl-1-oxooctahydro-1H-inden-4-yl]-3-oxopropanoyl-CoA + CoA <=> (3aS,4S,5R,7aS)-5-Hydroxy-7a-methyl-1-oxooctahydro-1H-indene-4-carboxyl-CoA + Acetyl-CoA (R13479, EC 2.3.1.16). Catalysed by acetyl-CoA acyltransferase: CA265_17585.
- 9-Carboxy-6-methyl-3,7-dioxononanoyl-CoA <=> 7-Carboxy-4-methyl-5-oxoheptanoyl-CoA. 9-Carboxy-6-methyl-3,7-dioxononanoyl-CoA + CoA <=> 7-Carboxy-4-methyl-5-oxoheptanoyl-CoA + Acetyl-CoA (R13483, EC 2.3.1.16). Catalysed by acetyl-CoA acyltransferase: CA265_17585.

Other genes on the map:
- CA265_00755: 5-dehydro-4-deoxy-D-glucuronate isomerase [K01815; EC 5.3.1.17]
- CA265_03510: ferredoxin [K04755]
- CA265_21995: ferredoxin [K04755]
- CA265_15865: cupin [K26933; EC 4.2.99.25]

This pathway is Microbial metabolism in diverse environments - Sphingobacteriaceae bacterium GW460-11-11-14-LB5.
KEGG pathway sbx01120

Modules complete in this genome:
- Pentose phosphate pathway (Pentose phosphate cycle) (M00004)
- Pentose phosphate pathway, oxidative phase, glucose-6P => ribulose-5P (M00006)
- Pentose phosphate pathway, non-oxidative phase, fructose-6P => ribose-5P (M00007)
- Assimilatory sulfate reduction, sulfate => H2S (M00176)
- Galacturonate degradation, bacteria, galacturonate => pyruvate + glyceraldehyde-3P (M00631)
- Phosphate acetyltransferase-acetate kinase pathway, acetyl-CoA => acetate (M00579)
- CAM (Crassulacean acid metabolism), dark (M00168)
